# Biotin metabolism - Burkholderia pseudomallei NCTC 13179
KEGG pathway bpk00780
Organism: Burkholderia pseudomallei NCTC 13179 (Prokaryotes > Bacteria > Betaproteobacteria > Burkholderia)
The steps and any description are KEGG's general ones. This genome's genes are matched to them by orthology.
Class: Metabolism > Metabolism of cofactors and vitamins

Biotin (vitamin H or vitamin B7) is the essential cofactor of biotin-dependent carboxylases, such as pyruvate carboxylase and acetyl-CoA carboxylase. Mammals cannot synthesize biotin, while in bacteria, fungi, and plants it is synthesized from pimelate thioester through different pathways. In E. coli and many organisms, pimelate thioester is derived from malonyl-ACP. The pathway starts with the methylation to malonyl-ACP methyl ester, followed by the fatty acid chain elongation cycle to form pimeloyl-ACP methyl ester, which is then demethylated to form pimeloyl-ACP. Pimeloyl-ACP is converted to biotin through the final four steps in the biotin bicyclic ring assembly, which are conserved among biotin-producing organisms. In B. subtilis, biotin is derived from pimeloyl-ACP formed by oxidative cleavage of long-chain acyl-ACPs. Some bacteria synthesize biotin from pimeloyl-CoA derived from pimelate. Biotin is covalently attached to biotin-dependent carboxylase by biotin protein ligase, also known as holocarboxylase synthase in mammals, to form an active holocarboxylase. After degradation of the biotinylated carboxylase into biocytin, it is further degraded by biotinidase to release free biotin, which is recycled in holocarboxylase synthesis. Biotin is catabolized by beta-oxidation of the valeric acid side chain or oxidation of sulfur in the heterocyclic ring.

Biotin biosynthesis, pimeloyl-ACP/CoA => biotin (module M00123, complete in this genome)
1. Pimeloyl-[acyl-carrier protein] => 8-Amino-7-oxononanoate. Pimeloyl-[acyl-carrier protein] + L-Alanine <=> 8-Amino-7-oxononanoate + Acyl-carrier protein + CO2 (R10124, EC 2.3.1.47). Catalysed by 8-amino-7-oxononanoate synthase: bioF (BBK_1098), BBK_2144.
2. New starting compound: Pimeloyl-CoA => 8-Amino-7-oxononanoate. Pimeloyl-CoA + L-Alanine <=> 8-Amino-7-oxononanoate + CoA + CO2 (R03210, EC 2.3.1.47). Catalysed by 8-amino-7-oxononanoate synthase: bioF, BBK_2144.
3. 8-Amino-7-oxononanoate => 7,8-Diaminononanoate. S-Adenosyl-L-methionine + 8-Amino-7-oxononanoate <=> S-Adenosyl-4-methylthio-2-oxobutanoate + 7,8-Diaminononanoate (R03231, EC 2.6.1.62). Catalysed by adenosylmethionine---8-amino-7-oxononanoate aminotransferase: bioA (BBK_1097).
4. 7,8-Diaminononanoate => Dethiobiotin. ATP + 7,8-Diaminononanoate + CO2 <=> ADP + Orthophosphate + Dethiobiotin (R03182, EC 6.3.3.3). Catalysed by dethiobiotin synthetase: bioD (BBK_1099).
5. Dethiobiotin => Biotin. Dethiobiotin + Sulfur donor + 2 S-Adenosyl-L-methionine + 2 e- + 2 H+ <=> Biotin + 2 L-Methionine + 2 5'-Deoxyadenosine (R01078, EC 2.8.1.6). Catalysed by biotin synthase: bioB (BBK_1100).

Pimeloyl-ACP biosynthesis, BioC-BioH pathway, malonyl-ACP => pimeloyl-ACP (module M00572, partly present)
1. Malonyl-[acyl-carrier protein] => Malonyl-[acp] methyl ester. S-Adenosyl-L-methionine + Malonyl-[acyl-carrier protein] <=> S-Adenosyl-L-homocysteine + Malonyl-[acp] methyl ester (R09543, EC 2.1.1.197). Catalysed by malonyl-CoA O-methyltransferase: BBK_1012.
2. Malonyl-[acp] methyl ester => 3-Ketoglutaryl-[acp] methyl ester. Malonyl-[acp] methyl ester + Malonyl-[acyl-carrier protein] <=> 3-Ketoglutaryl-[acp] methyl ester + CO2 + Acyl-carrier protein (R10115, EC 2.3.1.179). Catalysed by 3-oxoacyl-[acyl-carrier-protein] synthase II: fabF (BBK_2515).
3. 3-Ketoglutaryl-[acp] methyl ester => 3-Hydroxyglutaryl-[acp] methyl ester. 3-Ketoglutaryl-[acp] methyl ester + NADPH + H+ <=> 3-Hydroxyglutaryl-[acp] methyl ester + NADP+ (R10116, EC 1.1.1.100). Catalysed by 3-oxoacyl-[acyl-carrier protein] reductase: BBK_498, BBK_3572, BBK_5852, fabG (BBK_2513), BBK_368, BBK_3724.
4. 3-Hydroxyglutaryl-[acp] methyl ester => Enoylglutaryl-[acp] methyl ester. 3-Hydroxyglutaryl-[acp] methyl ester <=> Enoylglutaryl-[acp] methyl ester + H2O (R10117, EC 4.2.1.59). Catalysed by 3-hydroxyacyl-[acyl-carrier-protein] dehydratase: fabZ (BBK_2816).
5. Enoylglutaryl-[acp] methyl ester => Glutaryl-[acp] methyl ester. Enoylglutaryl-[acp] methyl ester + NADPH + H+ <=> Glutaryl-[acp] methyl ester + NADP+ (R10118, EC 1.3.1.10). Catalysed by enoyl-[acyl-carrier protein] reductase I: fabI (BBK_3765), fabI (BBK_2754).
6. Glutaryl-[acp] methyl ester => 3-Ketopimeloyl-[acp] methyl ester. Glutaryl-[acp] methyl ester + Malonyl-[acyl-carrier protein] <=> 3-Ketopimeloyl-[acp] methyl ester + CO2 + Acyl-carrier protein (R10119, EC 2.3.1.179). Catalysed by 3-oxoacyl-[acyl-carrier-protein] synthase II: fabF.
7. 3-Ketopimeloyl-[acp] methyl ester => 3-Hydroxypimeloyl-[acp] methyl ester. 3-Ketopimeloyl-[acp] methyl ester + NADPH + H+ <=> 3-Hydroxypimeloyl-[acp] methyl ester + NADP+ (R10120, EC 1.1.1.100). Catalysed by 3-oxoacyl-[acyl-carrier protein] reductase: BBK_498, BBK_3572, BBK_5852, fabG, BBK_368, BBK_3724.
8. 3-Hydroxypimeloyl-[acp] methyl ester => Enoylpimeloyl-[acp] methyl ester. 3-Hydroxypimeloyl-[acp] methyl ester <=> Enoylpimeloyl-[acp] methyl ester + H2O (R10121, EC 4.2.1.59). Catalysed by 3-hydroxyacyl-[acyl-carrier-protein] dehydratase: fabZ.
9. Enoylpimeloyl-[acp] methyl ester => Pimeloyl-[acyl-carrier protein] methyl ester. Enoylpimeloyl-[acp] methyl ester + NADPH + H+ <=> Pimeloyl-[acyl-carrier protein] methyl ester + NADP+ (R10122, EC 1.3.1.10). Catalysed by enoyl-[acyl-carrier protein] reductase I: fabI.
10. Pimeloyl-[acyl-carrier protein] methyl ester => Pimeloyl-[acyl-carrier protein]. Reaction R09725. No gene is listed for this step.

Further reactions
* 8-Amino-7-(carboxyamino)nonanoate => Dethiobiotin. 8-Amino-7-(carboxyamino)nonanoate + ATP <=> Dethiobiotin + ADP + Orthophosphate (R12934, EC 6.3.3.3). Catalysed by dethiobiotin synthetase: bioD.
* Biotin => Biotinyl-5'-AMP. ATP + Biotin <=> Diphosphate + Biotinyl-5'-AMP (R01074, EC 6.3.4.15). Catalysed by BirA family transcriptional regulator, biotin operon repressor / biotin---[acetyl-CoA-carboxylase] ligase: BBK_1065.
* Biotinyl-5'-AMP => Holo-[carboxylase]. Biotinyl-5'-AMP + Apo-[carboxylase] <=> AMP + Holo-[carboxylase] (R05145, EC 6.3.4.15). Catalysed by BirA family transcriptional regulator, biotin operon repressor / biotin---[acetyl-CoA-carboxylase] ligase: BBK_1065.

Modules complete in this genome
* Biotin biosynthesis, pimeloyl-ACP/CoA => biotin (M00123)
